One subsystem of AGORA2 Enterococcus faecalis B2557, a genome-scale metabolic model of Enterococcus faecalis B2557, version 2.01: 12 reactions and 12 genes.

1. 5aizc decarboxylase, EC 4.1.1.21
   5-amino-1-(5-phospho-D-ribosyl)imidazole-4-carboxylate + H+ -> 5-amino-1-(5-phospho-D-ribosyl)imidazole + CO2  (cytosol)
   Genes: (SA3_RS12910 and (SA3_RS15420 or SA3_RS12905)) or (SA3_RS15420 or SA3_RS12905) or SA3_RS12910
   MetaNetX MNXR81638

2. Adenosine Deaminase, EC 3.5.4.4
   Adenosine + H2O + H+ -> Inosine + Ammonium  (cytosol)
   Genes: SA3_RS04930
   Rhea 24411; KEGG R01560; MetaNetX MNXR95432

3. Purine-Nucleoside Phosphorylase (Inosine), EC 2.4.2.1, 2.4.2.15
   Inosine + phosphate <-> Hypoxanthine + alpha-D-Ribose 1-phosphate  (cytosol)
   Genes: SA3_RS04995 or SA3_RS04990
   Rhea 27649; KEGG R01863; MetaNetX MNXR103347

4. Purine-Nucleoside Phosphorylase (Deoxyinosine), EC 2.4.2.1, 2.4.2.4
   Deoxyinosine + phosphate <-> 2-Deoxy-D-ribose 1-phosphate + Hypoxanthine  (cytosol)
   Genes: SA3_RS04995 or SA3_RS04990
   Rhea 27753; KEGG R02748; MetaNetX MNXR103348

5. Purine-Nucleoside Phosphorylase (Deoxyadenosine), EC 2.4.2.1
   2-deoxyadenosine + phosphate <-> 2-Deoxy-D-ribose 1-phosphate + Adenine  (cytosol)
   Genes: SA3_RS04990 or SA3_RS04995
   Rhea 27745; KEGG R02557; MetaNetX MNXR103344

6. Purine-Nucleoside Phosphorylase (Deoxyguanosine), EC 2.4.2.1, 2.4.2.4
   Deoxyguanosine + phosphate <-> 2-Deoxy-D-ribose 1-phosphate + Guanine  (cytosol)
   Genes: SA3_RS04990 or SA3_RS04995
   Rhea 27741; KEGG R01969; MetaNetX MNXR103346

7. Purine-Nucleoside Phosphorylase (Guanosine), EC 2.4.2.1, 2.4.2.15
   Guanosine + phosphate <-> Guanine + alpha-D-Ribose 1-phosphate  (cytosol)
   Genes: SA3_RS04995 or SA3_RS04990
   Rhea 13236; KEGG R02147; MetaNetX MNXR103345

8. adenosine hydrolase, EC 3.2.2.8
   Adenosine + H2O -> Adenine + D-ribose  (cytosol)
   Genes: SA3_RS13530
   MetaNetX MNXR68287

9. allantoinase, EC 3.5.2.5
   Allantoin + H2O -> allantoate + H+  (cytosol)
   Genes: SA3_RS18075
   MetaNetX MNXR81659

10. 5-Nucleotidase (IMP), EC 3.1.3.5, 3.1.3.99
   H2O + IMP -> Inosine + phosphate  (cytosol)
   Genes: SA3_RS04605
   Rhea 27721; KEGG R01126; MetaNetX MNXR102030

11. xanthine phosphoribosyltransferase, EC 2.4.2.22, 2.4.2.8
   5-Phospho-alpha-D-ribose 1-diphosphate + Xanthine -> Diphosphate + Xanthosine 5-phosphate  (cytosol)
   Genes: SA3_RS05350 or SA3_RS15435
   KEGG R02142; MetaNetX MNXR105243

12. Xanthine:NAD+ Oxidoreductase, EC 1.17.1.4
   H2O + NAD+ + Xanthine -> H+ + NADH + Urate  (cytosol)
   Genes: unknown gene and SA3_RS16230 and SA3_RS16230
   MetaNetX MNXR5348

Genes: SA3_RS12910, SA3_RS15420, SA3_RS12905, SA3_RS04930, SA3_RS13530, SA3_RS18075, SA3_RS04605, SA3_RS04990, SA3_RS04995, SA3_RS05350, SA3_RS15435, SA3_RS16230

Subsystem: Purine catabolism